# Cardiolipin Biosynthesis CL(18:0/18:3(6Z,9Z,12Z)/20:0/20:1(13Z)) (SMP0081448, PW082464)

Organism: Arabidopsis thaliana
Category: Metabolic

## Description
Cardiolipin (CL) is an important component of the inner mitochondrial membrane, and it is essential for the optimal function of numerous enzymes that are involved in mitochondrial energy metabolism (Wikipedia). Cardiolipin biosynthesis occurs mainly in the mitochondria. All membrane-localized enzymes are coloured dark green in the image. First, dihydroxyacetone phosphate (or glycerone phosphate) from glycolysis is used by the chloroplastic enzyme glycerol-3-phosphate dehydrogenase [NAD(+)] to synthesize sn-glycerol 3-phosphate. Second, the mitochondrial enzyme glycerol-3-phosphate acyltransferase esterifies an acyl-group to the sn-1 position of sn-glycerol 3-phosphate to form 1-acyl-sn-glycerol 3-phosphate (lysophosphatidic acid or LPA). Third, the enzyme 1-acyl-sn-glycerol-3-phosphate acyltransferase converts LPA into phosphatidic acid (PA or 1,2-diacyl-sn-glycerol 3-phosphate) by esterifying an acyl-group to the sn-2 position of the glycerol backbone. PA is then transferred to the inner mitochondrial membrane to continue cardiolipin synthesis. Fourth, magnesium-dependent phosphatidate cytidylyltransferase catalyzes the conversion of PA into CDP-diacylglycerol. Fifth, CDP-diacylglycerol--glycerol-3-phosphate 3-phosphatidyltransferase synthesizes phosphatidylglycerophosphate (PGP). Sixth, phosphatidylglycerophosphatase and protein-tyrosine phosphatase dephosphorylates PGP to form phosphatidylglycerol (PG). Last, cardiolipin synthase catalyzes the synthesis of cardiolipin by transferring a phosphatidyl group from a second CDP-diacylglycerol to PG. It requires a divalent metal cation cofactor.

## Reactions and transport
1. NADH + Dihydroxyacetone phosphate + Hydrogen Ion => NAD + Glycerol 3-phosphate; enzyme: Glycerol-3-phosphate dehydrogenase [NAD(+)], chloroplastic (DHAPRD)
2. Stearoyl-CoA + Glycerol 3-phosphate => Coenzyme A + LPA(18:0/0:0); enzyme: glycerol-3-phosphate acyltransferase 1 (GPAT1)
3. LPA(18:0/0:0) + gamma-Linolenoyl-CoA => Coenzyme A + PA(18:0/18:3(6Z,9Z,12Z)); enzyme: 1-acyl-sn-glycerol-3-phosphate acyltransferase 3 (LPAT3)
4. Transport: PA(18:0/18:3(6Z,9Z,12Z)) [Mitochondrial Outer Membrane] => PA(18:0/18:3(6Z,9Z,12Z)) [Mitochondrial Inner Membrane]
5. PA(18:0/18:3(6Z,9Z,12Z)) + Cytidine triphosphate => CDP-DG(18:0/18:3(6Z,9Z,12Z)) + Pyrophosphate; enzyme: Phosphatidate cytidylyltransferase 1 (CDS1); EC 2.7.7.41
6. CDP-DG(18:0/18:3(6Z,9Z,12Z)) + Glycerol 3-phosphate => Cytidine monophosphate + PGP(18:0/18:3(6Z,9Z,12Z)); enzyme: CDP-diacylglycerol--glycerol-3-phosphate 3-phosphatidyltransferase 1, chloroplastic (PGP1); EC 2.7.8.5
7. Water + PGP(18:0/18:3(6Z,9Z,12Z)) => Phosphate + PG(18:0/18:3(6Z,9Z,12Z)); enzyme: Putative dual specificity protein phosphatase DSP8 (AT2G35680)
8. CDP-DG(20:0/20:1(13Z)) + PG(18:0/18:3(6Z,9Z,12Z)) => Cytidine monophosphate + CL(18:0/18:3(6Z,9Z,12Z)/20:0/20:1(13Z)); enzyme: Cardiolipin synthase (CMP-forming), mitochondrial (CLS)

## Linked pathways
Glycolysis via Dihydroxyacetone phosphate

## Proteins
Cardiolipin synthase (CMP-forming), mitochondrial (CLS, Q93YW7); Phosphatidate cytidylyltransferase 1 (CDS1, O04928); 1-acyl-sn-glycerol-3-phosphate acyltransferase 3 (LPAT3, Q9SYC8); Putative dual specificity protein phosphatase DSP8 (AT2G35680, Q9ZQP1); glycerol-3-phosphate acyltransferase 1 (GPAT1, Q9SHJ5); CDP-diacylglycerol--glycerol-3-phosphate 3-phosphatidyltransferase 1, chloroplastic (PGP1, O80952); Glycerol-3-phosphate dehydrogenase [NAD(+)] 1, chloroplastic (DHAPRD, Q9SCX9)

## Metabolites
CDP-DG(18:0/18:3(6Z,9Z,12Z)); CDP-DG(20:0/20:1(13Z)); CL(18:0/18:3(6Z,9Z,12Z)/20:0/20:1(13Z)); Coenzyme A; Cytidine monophosphate; Cytidine triphosphate; Dihydroxyacetone phosphate; Glycerol 3-phosphate; Hydrogen Ion; LPA(18:0/0:0); NAD; NADH; PA(18:0/18:3(6Z,9Z,12Z)); PG(18:0/18:3(6Z,9Z,12Z)); PGP(18:0/18:3(6Z,9Z,12Z)); Phosphate; Pyrophosphate; Stearoyl-CoA; Water; gamma-Linolenoyl-CoA